iJL197 (jclachance/iJL208): Oxydoreduction balance
Organism: an organism or community that the file does not name
4 reactions and 3 genes.

reaction | equation | compartment | EC | gene rule | PMID
NOX: NADH oxidase | H+ + NADH + O2 => Hydrogen peroxide + NAD+ | cytosol | 1.6.3.1, 1.6.3.3 | nox | - Closed in the default model.
METSR_R1: L methionine S oxide reductase trdrd | L Methionine S oxide + Reduced thioredoxin => H2O + L-Methionine + Oxidized thioredoxin | cytosol | - | Mfl050 | -
METSR_R2: L methionine S oxide reductase H2O2 | Hydrogen peroxide + L-Methionine => H2O + L Methionine S oxide | cytosol | - | Mfl050 | -
TRDR: thioredoxin reductase (NADPH) | H+ + NADPH + Oxidized thioredoxin => NADP+ + Reduced thioredoxin | cytosol | 1.6.4.5, 1.8.1.9 | Mfl064 | -

Genes: Mfl050, nox, Mfl064